KBase model GCF_000784965.1: Pentose and glucuronate interconversions
Organism: Pantoea sp. PSNIH2
14 reactions and 13 genes.
The model file names no subsystems; reactions are grouped by the subsystem or pathway that their identifiers have in BiGG, VMH, KEGG or MetaCyc, so a group may be only a fragment of its pathway.

- ATP + D-Ribulose <=> ADP + H+ + D-Ribulose5-phosphate in the cytosol. ATP:D-ribulose 5-phosphotransferase (EC 2.7.1.16, 2.7.1.47), encoded by PSNIH2_RS08520. KEGG R01526.
- L-Arabinose <=> L-Ribulose in the cytosol. L-Arabinose aldose-ketose-isomerase (EC 5.3.1.4), encoded by PSNIH2_RS08525. KEGG R01761.
- ATP + L-Ribulose <=> ADP + H+ + L-ribulose-5-phosphate in the cytosol. ATP:L-ribulose 5-phosphotransferase (EC 2.7.1.16), encoded by PSNIH2_RS08520. KEGG R02439.
- L-ribulose-5-phosphate <=> D-Xylulose5-phosphate in the cytosol. L-ribulose-5-phosphate 4-epimerase (EC 5.1.3.4), encoded by PSNIH2_RS07625. KEGG R05850.
- ATP + D-Lyxulose <=> ADP + H+ + D-Xylulose5-phosphate in the cytosol. ATP:D-xylulose 5-phosphotransferase (EC 2.7.1.17), encoded by PSNIH2_RS17830. KEGG R01639.
- Xylose <=> D-Lyxulose in the cytosol. D-xylose aldose-ketose-isomerase (EC 5.3.1.5), encoded by PSNIH2_RS17825. KEGG R01432.
- UTP + Glucose-1-phosphate <=> PPi + UDP-glucose in the cytosol. UTP:alpha-D-glucose-1-phosphate uridylyltransferase (EC 2.7.7.9), encoded by PSNIH2_RS07390 and PSNIH2_RS05125. KEGG R00289.
- D-Galacturonate <=> D-Tagaturonate in the cytosol. D-Galacturonate aldose-ketose-isomerase (EC 5.3.1.12), encoded by PSNIH2_RS00850. KEGG R01983.
- NAD + D-Altronate <=> NADH + H+ + D-Tagaturonate in the cytosol. D-Altronate:NAD+ 3-oxidoreductase (EC 1.1.1.58), encoded by PSNIH2_RS00855. KEGG R02555.
- ATP + L-Lyxulose <=> ADP + H+ + L-Xylulose 1-phosphate in the cytosol. ATP:L-xylulose 1-phosphotransferase (EC 2.7.1.5), encoded by PSNIH2_RS08050. KEGG R01902.
- D-Altronate => H2O + 2-keto-3-deoxygluconate in the cytosol. D-altronate hydro-lyase (2-dehydro-3-deoxy-D-gluconate-forming) (EC 4.2.1.7), encoded by PSNIH2_RS00860. KEGG R01540.
- NAD + D-Mannonate <=> NADH + H+ + D-Fructuronate in the cytosol. D-Mannonate:NAD+ 5-oxidoreductase (EC 1.1.1.57), encoded by PSNIH2_RS04955. KEGG R02454.
- Glucuronate <=> D-Fructuronate in the cytosol. D-glucuronate aldose-ketose-isomerase (EC 5.3.1.12), encoded by PSNIH2_RS00850. KEGG R01482.
- D-Mannonate => H2O + 2-keto-3-deoxygluconate in the cytosol. D-mannonate hydro-lyase (EC 4.2.1.8), encoded by PSNIH2_RS18515. KEGG R05606.

Genes: PSNIH2_RS17830, PSNIH2_RS07625, PSNIH2_RS08520, PSNIH2_RS08525, PSNIH2_RS17825, PSNIH2_RS07390, PSNIH2_RS05125, PSNIH2_RS00850, PSNIH2_RS00855, PSNIH2_RS08050, PSNIH2_RS00860, PSNIH2_RS04955, PSNIH2_RS18515